SRR9205715.asm1 (Gibbons-Lab/2021_microbiome_course_data): Terpenoid backbone biosynthesis
Organism: an organism or community that the file does not name
3 reactions and 3 genes.
The model file names no subsystems; reactions are grouped by the subsystem or pathway that their identifiers have in BiGG, VMH, KEGG or MetaCyc, so a group may be only a fragment of its pathway.

1. Geranylgeranyltranstransferase (GGTT), EC 2.5.1.81
   Geranylgeranyl diphosphate + Isopentenyl diphosphate → All trans Pentaprenyl diphosphate + Diphosphate  (cytosol)
   Genes: k141_131_289 or k141_140_51

2. Trans pentaprenyltranstransferase (PPTT), EC 2.5.1.-
   Isopentenyl diphosphate + All trans Pentaprenyl diphosphate → All trans Hexaprenyl diphosphate + Diphosphate  (cytosol)
   Genes: k141_131_289

3. 2C-methyl-D-erythritol 2,4 cyclodiphosphate dehydratase (MECDPDH_syn)
   2-C-methyl-D-erythritol 2,4-cyclodiphosphate + NADPH → 1-hydroxy-2-methyl-2-(E)-butenyl 4-diphosphate + H2O + NADP+  (cytosol)
   Genes: k141_131_78

Genes: k141_131_289, k141_140_51, k141_131_78